Pyruvate metabolism in Homo sapiens
Subsystem of blankName (saracardoso/Metabolic_Models), a genome-scale metabolic model of Homo sapiens. It holds 33 reactions and 47 genes.

reaction | equation | compartment | EC | gene rule | PMID
MAR01568 | acetaldehyde + H2O + NAD+ -> acetate + 2 H+ + NADH | cytosol | 1.2.1.4, 1.2.1.5 | ALDH3B1 or ALDH3A1 or ALDH3B2 or ALDH1A3 | 11790142, 2060039, 2549038, 4387261, 8155713, 8328987 Closed in the default model.
MAR04087 | malate + NAD+ -> CO2 + NADH + pyruvate | mitochondria | 1.1.1.38, 1.1.1.39 | ME2 or ME3 | 15989682, 16171388, 4407365, 4778267, 7757881, 8106447 Closed in the default model.
MAR04143 | ATP + HCO3- + pyruvate -> ADP + H+ + OAA + Pi | mitochondria | 6.4.1.1 | PC | 12437512, 7918683
MAR04103 | GTP + OAA -> CO2 + GDP + PEP | mitochondria | 4.1.1.32 | PCK2 | 11851336, 14505680, 728402, 8325643, 8645161 Closed in the default model.
MAR04280 | H+ + NADH + pyruvate -> L-lactate + NAD+ | mitochondria | 1.1.1.27 | LDHB or LDHA or UEVLD or LDHC or LDHAL6A or LDHAL6B | 12042361, 17045662, 7449128, 9927705, 18253497 Closed in the default model.
MAR04089 | malate + NADP+ -> CO2 + NADPH + pyruvate | cytosol | 1.1.1.38, 1.1.1.40 | RWDD2A or ME1 | 15989682, 16171388, 1935931, 4407365, 4778267, 7757881, 8106447 Closed in the default model.
MAR08512 | D-lactate + NAD+ <-> H+ + NADH + pyruvate | cytosol | 1.1.2.4 | LDHD | -
MAR04091 | malate + NADP+ -> CO2 + NADPH + pyruvate | mitochondria | 1.1.1.38, 1.1.1.40 | ME2 or ME3 | 15989682, 16171388, 1935931, 4407365, 4778267, 7757881, 8106447 Closed in the default model.
MAR04093 | acetyl-CoA + H2O -> acetate + CoA + H+ | cytosol | 3.1.2.1 | ACOT12 | 11322891, 12545200, 16951743, 34392, 6151837, 7696329 Closed in the default model.
MAR04095 | acetyl-CoA + H2O -> acetate + CoA + H+ | mitochondria | 3.1.2.1 | ACOT12 | 11322891, 12545200, 16951743, 34392, 6151837, 7696329 Closed in the default model.
MAR04101 | GTP + OAA -> CO2 + GDP + PEP | cytosol | 4.1.1.32 | PCK1 | 11851336, 14505680, 728402, 8325643, 8645161 Closed in the default model.
MAR04193 | CDP + H+ + PEP -> CTP + pyruvate | cytosol | 2.7.1.40 | PKM or PKLR | 1009117, 7154942 Closed in the default model.
MAR08498 | acetone + H+ + NADPH + O2 -> H2O + hydroxyacetone + NADP+ | cytosol | - | CYP2E1 | - Closed in the default model.
MAR08499 | H+ + hydroxyacetone + NADPH + O2 -> 2 H2O + methylglyoxal + NADP+ | cytosol | - | CYP2E1 | -
MAR03853 | GSH + methylglyoxal -> (R)-S-lactoylglutathione | cytosol | 4.4.1.5 | GLO1 or GLOD4 | -
MAR03857 | (R)-S-lactoylglutathione + H2O -> D-lactate + GSH + H+ | cytosol | 3.1.2.6 | HAGH or HAGHL | -
MAR03859 | D-lactate [cytosol] + 2 ferricytochrome C [mitochondria] -> 2 ferrocytochrome C [mitochondria] + 2 H+ [cytosol] + pyruvate [cytosol] | several | 1.1.2.4 | LDHD or CYB5D1 | - Closed in the default model.
MAR08502 | (R)-S-lactoylglutathione + H+ + NADH -> D-lactaldehyde + GSH + NAD+ | cytosol | 1.1.1.1 | ADHFE1 or ADH6 or ADH1A or ADH7 or ADH1B or ADH5 or ADH4 or ADH1C | - Closed in the default model.
MAR08504 | D-lactaldehyde + H2O + NAD+ -> D-lactate + 2 H+ + NADH | cytosol | 1.2.1.3 | ALDH3A2 or ALDH2 or ALDH1B1 or ALDH9A1 or ALDH7A1 | -
MAR08509 | D-lactaldehyde + H+ + NADPH -> NADP+ + propane-1,2-diol | cytosol | 1.1.1.21, 1.1.1.2 | AKR7A2 or AKR1B1 or AKR1A1 | -
MAR08507 | NAD+ + propane-1,2-diol -> D-lactaldehyde + H+ + NADH | cytosol | - | ADHFE1 or ADH6 or PTGR3 or ADH1A or ADH7 or ADH1B or ADH5 or ADH4 or ADH1C | - Closed in the default model.
MAR08508 | NAD+ + propane-1,2-diol -> H+ + lactaldehyde + NADH | cytosol | - | ADHFE1 or ADH6 or PTGR3 or ADH1A or ADH7 or ADH1B or ADH5 or ADH4 or ADH1C | - Closed in the default model.
MAR03855 | H+ + lactaldehyde + NADPH -> NADP+ + propane-1,2-diol | cytosol | 1.1.1.21 | AKR1B1 or AKR1B10 | - Closed in the default model.
MAR08503 | H2O + lactaldehyde + NAD+ -> 2 H+ + L-lactate + NADH | cytosol | 1.2.1.4, 1.2.1.5 | ALDH3B1 or ALDH3A2 or ALDH3A1 or ALDH3B2 or ALDH9A1 or ALDH7A1 or ALDH1A3 | - Closed in the default model.
MAR08514 | 2 ferricytochrome C [mitochondria] + L-lactate [cytosol] -> 2 ferrocytochrome C [mitochondria] + 2 H+ [cytosol] + pyruvate [cytosol] | several | 1.1.2.4 | LDHD or CYB5D1 | - Closed in the default model.
MAR03854 | H+ + methylglyoxal + NADH -> lactaldehyde + NAD+ | cytosol | 1.1.1.21 | AKR1B1 or AKR1B10 | - Closed in the default model.
MAR08497 | H+ + methylglyoxal + NADPH -> hydroxyacetone + NADP+ | cytosol | 1.1.1.21, 1.1.1.2 | AKR7A2 or AKR1B1 or AKR1A1 | -
MAR08500 | H+ + hydroxyacetone + NADPH -> NADP+ + propane-1,2-diol | cytosol | 1.1.1.21, 1.1.1.2 | AKR7A2 or AKR1B1 or AKR1A1 | -
MAR08501 | H+ + methylglyoxal + NADPH -> D-lactaldehyde + NADP+ | cytosol | 1.1.1.79, 1.1.1.81 | GRHPR | -
MAR08506 | H2O + lactaldehyde + NAD+ -> 2 H+ + L-lactate + NADH | mitochondria | 1.2.1.3 | ALDH3A2 or ALDH2 or ALDH1B1 or ALDH9A1 or ALDH7A1 | - Closed in the default model.
MAR08511 | (R)-S-lactoylglutathione + H2O -> D-lactate + GSH + H+ | mitochondria | 3.1.2.6 | HAGH or HAGHL | - Closed in the default model.
MAR08516 | DHAP -> methylglyoxal + Pi | cytosol | - | AUH | - Closed in the default model.
MAR08517 | GAP -> methylglyoxal + Pi | cytosol | 4.2.3.3 | - | - Closed in the default model.

Genes: ALDH3B1, ALDH3A1, ALDH3B2, ALDH1A3, GLO1, GLOD4, AKR1B1, AKR1B10, HAGH, HAGHL, LDHD, CYB5D1, ME2, ME3, RWDD2A, ME1, ACOT12, PCK1, PCK2, PC, PKM, PKLR, AKR7A2, AKR1A1, CYP2E1, GRHPR, ADHFE1, ADH6, ADH1A, ADH7, ADH1B, ADH5, ADH4, ADH1C, ALDH3A2, ALDH9A1, ALDH7A1, ALDH2, ALDH1B1, PTGR3, AUH, LDHB, LDHA, UEVLD, LDHC, LDHAL6A, LDHAL6B